# Cardiolipin Biosynthesis CL(i-12:0/14:0/i-14:0/17:0) (SMP0675955)

Organism: Rattus norvegicus
Category: Metabolite Pathway / Metabolic
Propagated by homology from SMP0231123

## Description
Cardiolipin (CL) is an important component of the inner mitochondrial membrane where it constitutes about 20% of the total lipid composition. It is essential for the optimal function of numerous enzymes that are involved in mitochondrial energy metabolism (Wikipedia). Cardiolipin biosynthesis occurs mainly in the mitochondria, but there also exists an alternative synthesis route for CDP-diacylglycerol that takes place in the endoplasmic reticulum. This second route may supplement this pathway. All membrane-localized enzymes are coloured dark green in the image. First, dihydroxyacetone phosphate (or glycerone phosphate) from glycolysis is used by the cytosolic enzyme glycerol-3-phosphate dehydrogenase [NAD(+)] to synthesize sn-glycerol 3-phosphate. Second, the mitochondrial outer membrane enzyme glycerol-3-phosphate acyltransferase esterifies an acyl-group to the sn-1 position of sn-glycerol 3-phosphate to form 1-acyl-sn-glycerol 3-phosphate (lysophosphatidic acid or LPA). Third, the enzyme 1-acyl-sn-glycerol-3-phosphate acyltransferase converts LPA into phosphatidic acid (PA or 1,2-diacyl-sn-glycerol 3-phosphate) by esterifying an acyl-group to the sn-2 position of the glycerol backbone. PA is then transferred to the inner mitochondrial membrane to continue cardiolipin synthesis. Fourth, magnesium-dependent phosphatidate cytidylyltransferase catalyzes the conversion of PA into CDP-diacylglycerol. Fifth, CDP-diacylglycerol--glycerol-3-phosphate 3-phosphatidyltransferase synthesizes phosphatidylglycerophosphate (PGP). Sixth, phosphatidylglycerophosphatase and protein-tyrosine phosphatase dephosphorylates PGP to form phosphatidylglycerol (PG). Last, cardiolipin synthase catalyzes the synthesis of cardiolipin by transferring a phosphatidyl group from a second CDP-diacylglycerol to PG. It requires a divalent metal cation cofactor.

## References
PMID 15057822, PMID 22673903, PMID 15489334, PMID 15632090